Lysine degradation in Lactiplantibacillus plantarum
Subsystem of Lactobacillus plantarum strain Nizo2855 (Tjmoutinho/Lactobacillus), a genome-scale metabolic model of Lactiplantibacillus plantarum. It holds 3 reactions and 2 genes.
The model file names no subsystems; reactions are grouped by the subsystem or pathway that their identifiers have in BiGG, VMH, KEGG or MetaCyc, so a group may be only a fragment of its pathway.

- L-3-Aminobutyryl-CoA <=> NH3 + H+ + Crotonyl-CoA in the cytosol. L-3-Aminobutyryl-CoA ammonia-lyase (EC 4.3.1.14), encoded by 1590_._219_._peg_._2173.
- 2-Oxo-6-aminocaproate => H2O + H+ + delta1-Piperideine-2-carboxylate in the cytosol. 6-Amino-2-oxohexanoate cyclation, no gene assigned.
- H2O + NADP + Lysopine <=> NADPH + Pyruvate + L-Lysine + H+ in the cytosol. N2-(D-1-carboxylethyl)-L-lysine:NADP+ oxidoreductase (L-lysine-forming) (EC 1.5.1.16), encoded by 1590_._219_._peg_._883.

Genes: 1590_._219_._peg_._2173, 1590_._219_._peg_._883